Transport in an organism or community that the file does not name
Subsystem of 137 (SBRG/bigg_models), a genome-scale metabolic model of an organism or community that the file does not name. It holds 21 reactions and 15 genes.

1. Octadecenoate transport via proton symport
   H+ [periplasm] + octadecenoate (n-C18:1) [periplasm] -> H+ [cytosol] + octadecenoate (n-C18:1) [cytosol]
   Genes: ECNA114_2436

2. GLYBt6pp
   H+ [periplasm] + Glycine betaine [periplasm] <-> H+ [cytosol] + Glycine betaine [cytosol]
   Genes: ECNA114_4293

3. Hexadecanoate transport via proton symport
   Hexadecanoate (n-C16:0) [periplasm] + H+ [periplasm] -> H+ [cytosol] + Hexadecanoate (n-C16:0) [cytosol]
   Genes: ECNA114_2435

4. 1-deoxy-d-xyluose transport
   1-deoxy-D-xylulose [extracellular] <-> 1-deoxy-D-xylulose [periplasm]
   Genes: ECNA114_0261 or ECNA114_1539 or ECNA114_2308

5. Chitobiose transport via PTS
   Phosphoenolpyruvate [cytosol] + Chitobiose [periplasm] -> Pyruvate [cytosol] + chitobiose-6-phosphate [cytosol]
   Genes: ECNA114_1781 and ECNA114_1783 and ECNA114_1782 and ECNA114_2492 and ECNA114_2493 Closed in the default model.

6. Nicotinamide riboside transport
   N-Ribosylnicotinamide [periplasm] -> N-Ribosylnicotinamide [cytosol]
   Genes: ECNA114_0681

7. Octadecanoate transport via proton symport
   H+ [periplasm] + octadecanoate (n-C18:0) [periplasm] -> H+ [cytosol] + octadecanoate (n-C18:0) [cytosol]
   Genes: ECNA114_2436

8. L-gulonate transport
   L-gulonate [extracellular] <-> L-gulonate [periplasm]
   Genes: ECNA114_0261 or ECNA114_1539 or ECNA114_2308

9. Tetradecanoate transport via proton symport
   tetradecanoate (n-C14:0) [periplasm] + H+ [periplasm] -> tetradecanoate (n-C14:0) [cytosol] + H+ [cytosol]
   Genes: ECNA114_2438

10. Dodecanoate transport via proton symport
   H+ [periplasm] + Dodecanoate (n-C12:0) [periplasm] -> Dodecanoate (n-C12:0) [cytosol] + H+ [cytosol]
   Genes: ECNA114_2438

11. Myo-inositol transport
   myo-Inositol [periplasm] + H+ [periplasm] -> myo-Inositol [cytosol] + H+ [cytosol]

12. INSTt2r
   myo-Inositol [extracellular] + H+ [extracellular] <-> myo-Inositol [cytosol] + H+ [cytosol]

13. Tricarballylate transport into periplasm
   tricarballylate [extracellular] -> tricarballylate [periplasm]

14. L-leucine transport in via sodium symport
   L-Leucine [periplasm] + Sodium [periplasm] <-> L-Leucine [cytosol] + Sodium [cytosol]
   Genes: ECNA114_0378

15. 4-hydroxy-L-threonine transport
   4-Hydroxy-L-threonine [extracellular] <-> 4-Hydroxy-L-threonine [periplasm]
   Genes: ECNA114_0261 or ECNA114_1539 or ECNA114_2308

16. Cyanate transport via proton symport (periplasm)
   Cyanate [periplasm] + H+ [periplasm] -> H+ [cytosol] + Cyanate [cytosol]

17. Indole transport via proton symport, irreversible (periplasm)
   H+ [cytosol] + Indole [cytosol] -> H+ [periplasm] + Indole [periplasm]
   Genes: ECNA114_0442

18. 5-Dehydro-D-gluconate transport via proton symport, reversible (periplasm)
   H+ [periplasm] + 5-Dehydro-D-gluconate [periplasm] <-> H+ [cytosol] + 5-Dehydro-D-gluconate [cytosol]

19. L-idonate transport via proton symport, reversible (periplasm), EC 3.6.3
   L-Idonate [periplasm] + H+ [periplasm] <-> H+ [cytosol] + L-Idonate [cytosol]

20. Psicoselysine transport via proton symport (periplasm)
   H+ [periplasm] + psicoselysine [periplasm] -> psicoselysine [cytosol] + H+ [cytosol]

21. S-methylmethionine permease (periplasm)
   S-Methyl-L-methionine [periplasm] + H+ [periplasm] -> H+ [cytosol] + S-Methyl-L-methionine [cytosol]

Genes: ECNA114_2436, ECNA114_4293, ECNA114_2435, ECNA114_0261, ECNA114_1539, ECNA114_2308, ECNA114_1781, ECNA114_1783, ECNA114_1782, ECNA114_2492, ECNA114_2493, ECNA114_0681, ECNA114_2438, ECNA114_0378, ECNA114_0442